# Lipoic acid metabolism - Chlamydia trachomatis L2b/795
KEGG pathway ctlb00785
Organism: Chlamydia trachomatis L2b/795 (Prokaryotes > Bacteria > Chlamydiota > Chlamydia)
The steps and any description are KEGG's general ones. This genome's genes are matched to them by orthology.
Class: Metabolism > Metabolism of cofactors and vitamins

## Pyruvate oxidation, pyruvate => acetyl-CoA (module M00307, complete in this genome)
1) Pyruvate + Thiamin diphosphate => 2-(alpha-Hydroxyethyl)thiamine diphosphate. Pyruvate + Thiamin diphosphate <=> 2-(alpha-Hydroxyethyl)thiamine diphosphate + CO2 (R00014, EC 1.2.4.1). Catalysed by pyruvate dehydrogenase E1 component subunit alpha: L2B795_00251; pyruvate dehydrogenase E1 component subunit beta: L2B795_00252.
2) 2-(alpha-Hydroxyethyl)thiamine diphosphate + Enzyme N6-(lipoyl)lysine <=> [Dihydrolipoyllysine-residue acetyltransferase] S-acetyldihydrolipoyllysine + Thiamin diphosphate (R03270, EC 1.2.4.1). Catalysed by pyruvate dehydrogenase E1 component subunit alpha: L2B795_00251; pyruvate dehydrogenase E1 component subunit beta: L2B795_00252.
3) [Dihydrolipoyllysine-residue acetyltransferase] S-acetyldihydrolipoyllysine => Acetyl-CoA + Enzyme N6-(dihydrolipoyl)lysine. Acetyl-CoA + Enzyme N6-(dihydrolipoyl)lysine <=> CoA + [Dihydrolipoyllysine-residue acetyltransferase] S-acetyldihydrolipoyllysine (R02569, EC 2.3.1.12). Catalysed by pyruvate dehydrogenase E2 component (dihydrolipoyllysine-residue acetyltransferase): L2B795_00253.
- Alternative to steps 1-3: Pyruvate => Acetyl-CoA. Pyruvate + CoA + NAD+ <=> Acetyl-CoA + CO2 + NADH + H+ (R00209, EC 1.2.1.104). Catalysed by pyruvate dehydrogenase E1 component subunit alpha: L2B795_00251; pyruvate dehydrogenase E1 component subunit beta: L2B795_00252; dihydrolipoyl dehydrogenase: L2B795_00585; pyruvate dehydrogenase E2 component (dihydrolipoyllysine-residue acetyltransferase): L2B795_00253.
4) Enzyme N6-(dihydrolipoyl)lysine <=> Enzyme N6-(lipoyl)lysine. Enzyme N6-(dihydrolipoyl)lysine + NAD+ <=> Enzyme N6-(lipoyl)lysine + NADH + H+ (R07618, EC 1.8.1.4). Catalysed by dihydrolipoyl dehydrogenase: L2B795_00585.

## Lipoic acid biosynthesis, plants and bacteria, octanoyl-ACP => dihydrolipoyl-E2/H (module M00881, partly present)
1) Octanoyl-[acp] => [Lipoyl-carrier protein E2]-N6-octanoyl-L-lysine. Reaction R12427. No gene is listed for this step.
2) [Lipoyl-carrier protein E2]-N6-octanoyl-L-lysine => Enzyme N6-(dihydrolipoyl)lysine. [Lipoyl-carrier protein E2]-N6-octanoyl-L-lysine + [Fe-S] cluster scaffold protein carrying a [4Fe-4S]2+ cluster + 2 S-Adenosyl-L-methionine + 2 Reduced [2Fe-2S] ferredoxin + 8 H+ <=> Enzyme N6-(dihydrolipoyl)lysine + [Fe-S] cluster scaffold protein + 2 Hydrogen sulfide + 4 Fe2+ + 2 L-Methionine + 2 5'-Deoxyadenosine + 2 Oxidized [2Fe-2S] ferredoxin (R12423, EC 2.8.1.8). Catalysed by lipoyl synthase: L2B795_00586.
3) From the substrate of step 1: Octanoyl-[acp] => [Glycine cleavage system H]-N6-octanoyl-L-lysine. Reaction R12428. No gene is listed for this step.
4) [Glycine cleavage system H]-N6-octanoyl-L-lysine => Dihydrolipoylprotein. [Glycine cleavage system H]-N6-octanoyl-L-lysine + [Fe-S] cluster scaffold protein carrying a [4Fe-4S]2+ cluster + 2 S-Adenosyl-L-methionine + 2 Reduced [2Fe-2S] ferredoxin + 8 H+ <=> Dihydrolipoylprotein + [Fe-S] cluster scaffold protein + 2 Hydrogen sulfide + 4 Fe2+ + 2 L-Methionine + 2 5'-Deoxyadenosine + 2 Oxidized [2Fe-2S] ferredoxin (R12424, EC 2.8.1.8). Catalysed by lipoyl synthase: L2B795_00586.

## Further reactions
- Dihydrolipoylprotein <=> Lipoylprotein. Dihydrolipoylprotein + NAD+ <=> Lipoylprotein + NADH + H+ (R03815, EC 1.8.1.4). Catalysed by dihydrolipoyl dehydrogenase: L2B795_00585.
- 2-Oxoglutarate + Thiamin diphosphate => 3-Carboxy-1-hydroxypropyl-ThPP. 2-Oxoglutarate + Thiamin diphosphate <=> 3-Carboxy-1-hydroxypropyl-ThPP + CO2 (R00621, EC 1.2.4.2). Catalysed by 2-oxoglutarate dehydrogenase E1 component: L2B795_00056.
- 3-Carboxy-1-hydroxypropyl-ThPP + Enzyme N6-(lipoyl)lysine <=> [Dihydrolipoyllysine-residue succinyltransferase] S-succinyldihydrolipoyllysine + Thiamin diphosphate (R03316, EC 1.2.4.2). Catalysed by 2-oxoglutarate dehydrogenase E1 component: L2B795_00056.
- Links Thiamin diphosphate + 3-Methyl-2-oxobutanoic acid and 2-Methyl-1-hydroxypropyl-ThPP. 3-Methyl-2-oxobutanoic acid + Thiamin diphosphate <=> 2-Methyl-1-hydroxypropyl-ThPP + CO2 (R07599, EC 1.2.4.4). Catalysed by 2-oxoisovalerate dehydrogenase E1 component: L2B795_00352.
- Links 2-Methyl-1-hydroxypropyl-ThPP + Enzyme N6-(lipoyl)lysine and Thiamin diphosphate + [Dihydrolipoyllysine-residue (2-methylpropanoyl)transferase] S-(2-methylpropanoyl)dihydrolipoyllysine. 2-Methyl-1-hydroxypropyl-ThPP + Enzyme N6-(lipoyl)lysine <=> [Dihydrolipoyllysine-residue (2-methylpropanoyl)transferase] S-(2-methylpropanoyl)dihydrolipoyllysine + Thiamin diphosphate (R07600, EC 1.2.4.4). Catalysed by 2-oxoisovalerate dehydrogenase E1 component: L2B795_00352.
- Links Thiamin diphosphate + 4-Methyl-2-oxopentanoate and 3-Methyl-1-hydroxybutyl-ThPP. 4-Methyl-2-oxopentanoate + Thiamin diphosphate <=> 3-Methyl-1-hydroxybutyl-ThPP + CO2 (R07601, EC 1.2.4.4). Catalysed by 2-oxoisovalerate dehydrogenase E1 component: L2B795_00352.
- Links 3-Methyl-1-hydroxybutyl-ThPP + Enzyme N6-(lipoyl)lysine and Thiamin diphosphate + [Dihydrolipoyllysine-residue (2-methylpropanoyl)transferase] S-(3-methylbutanoyl)dihydrolipoyllysine. 3-Methyl-1-hydroxybutyl-ThPP + Enzyme N6-(lipoyl)lysine <=> [Dihydrolipoyllysine-residue (2-methylpropanoyl)transferase] S-(3-methylbutanoyl)dihydrolipoyllysine + Thiamin diphosphate (R07602, EC 1.2.4.4). Catalysed by 2-oxoisovalerate dehydrogenase E1 component: L2B795_00352.
- Links Thiamin diphosphate + (S)-3-Methyl-2-oxopentanoic acid and 2-Methyl-1-hydroxybutyl-ThPP. (S)-3-Methyl-2-oxopentanoic acid + Thiamin diphosphate <=> 2-Methyl-1-hydroxybutyl-ThPP + CO2 (R07603, EC 1.2.4.4). Catalysed by 2-oxoisovalerate dehydrogenase E1 component: L2B795_00352.
- Links 2-Methyl-1-hydroxybutyl-ThPP + Enzyme N6-(lipoyl)lysine and Thiamin diphosphate + [Dihydrolipoyllysine-residue (2-methylpropanoyl)transferase] S-(2-methylbutanoyl)dihydrolipoyllysine. 2-Methyl-1-hydroxybutyl-ThPP + Enzyme N6-(lipoyl)lysine <=> [Dihydrolipoyllysine-residue (2-methylpropanoyl)transferase] S-(2-methylbutanoyl)dihydrolipoyllysine + Thiamin diphosphate (R07604, EC 1.2.4.4). Catalysed by 2-oxoisovalerate dehydrogenase E1 component: L2B795_00352.
- [Dihydrolipoyllysine-residue succinyltransferase] S-glutaryldihydrolipoyllysine => Enzyme N6-(dihydrolipoyl)lysine + Glutaryl-CoA. Glutaryl-CoA + Enzyme N6-(dihydrolipoyl)lysine <=> CoA + [Dihydrolipoyllysine-residue succinyltransferase] S-glutaryldihydrolipoyllysine (R02571, EC 2.3.1.61). Catalysed by 2-oxoglutarate dehydrogenase E2 component (dihydrolipoamide succinyltransferase): L2B795_00057, L2B795_00415.
- [Dihydrolipoyllysine-residue succinyltransferase] S-succinyldihydrolipoyllysine => Succinyl-CoA + Enzyme N6-(dihydrolipoyl)lysine. Succinyl-CoA + Enzyme N6-(dihydrolipoyl)lysine <=> CoA + [Dihydrolipoyllysine-residue succinyltransferase] S-succinyldihydrolipoyllysine (R02570, EC 2.3.1.61). Catalysed by 2-oxoglutarate dehydrogenase E2 component (dihydrolipoamide succinyltransferase): L2B795_00057, L2B795_00415.
- (R)-Lipoate => Lipoyl-AMP. ATP + (R)-Lipoate <=> Diphosphate + Lipoyl-AMP (R07770, EC 6.3.1.20). Catalysed by lipoate---protein ligase: L2B795_00291, L2B795_00525.
- Octanoic acid => [Lipoyl-carrier protein E2]-N6-octanoyl-L-lysine. ATP + Octanoic acid + Lipoyl-carrier protein E2 <=> [Lipoyl-carrier protein E2]-N6-octanoyl-L-lysine + AMP + Diphosphate (R12429, EC 6.3.1.20). Catalysed by lipoate---protein ligase: L2B795_00291, L2B795_00525.
- (R)-Lipoate => Lipoylprotein. ATP + (R)-Lipoate + Glycine cleavage system H <=> Lipoylprotein + AMP + Diphosphate (R12433, EC 6.3.1.20). Catalysed by lipoate---protein ligase: L2B795_00291, L2B795_00525.
- Dihydrolipoate => Dihydrolipoyl-AMP. ATP + Dihydrolipoate <=> Dihydrolipoyl-AMP + Diphosphate (R12434). Catalysed by lipoate---protein ligase: L2B795_00291, L2B795_00525.
- (R)-Lipoate => Enzyme N6-(lipoyl)lysine. ATP + (R)-Lipoate + Lipoyl-carrier protein E2 <=> Enzyme N6-(lipoyl)lysine + AMP + Diphosphate (R12449, EC 6.3.1.20). Catalysed by lipoate---protein ligase: L2B795_00291, L2B795_00525.

## Other genes on the map
- L2B795_00288: glycine cleavage system protein H [K02437]

## Modules complete in this genome
- Pyruvate oxidation, pyruvate => acetyl-CoA (M00307)
